One subsystem of 1263760.3 (emmamglass/PATHGENN), a genome-scale metabolic model of Mycoplasmoides pneumoniae 85138: 5 reactions and 5 genes.
The model file names no subsystems; reactions are grouped by the subsystem or pathway that their identifiers have in BiGG, VMH, KEGG or MetaCyc, so a group may be only a fragment of its pathway.
Gene identifiers with a prefix, such as mpn:MPN637, appear to be sequence matches in KEGG and can belong to other species.

1. CTP:phosphatidate cytidyltransferase, EC 2.7.7.41
   1,2-diacyl-sn-glycerol 3-phosphate + CTP <-> CDP-diacylglycerol + PPi  (cytosol)
   Genes: mpn:MPN637

2. CDPdiacylglycerol:sn-glycerol-3-phosphate 3-phosphatidyltransferase, EC 2.7.8.5
   Glycerol-3-phosphate + CDP-diacylglycerol <-> Phosphatidylglycerophosphate + CMP + H+  (cytosol)
   Genes: mpb:C985_0251

3. Glycerophosphodiester phosphodiesterase (Glycerophosphoethanolamine), EC 3.1.4.2, 3.1.4.46
   Glycerophosphoethanolamine + H2O -> Glycerol-3-phosphate + Aminoethanol + H+  (cytosol)
   Genes: mpn:MPN420 or mpn:MPN566

4. RXN-6841, EC 1.1.5.3, 1.1.99.5
   FAD + Glycerol-3-phosphate <-> FADH2 + Glycerone-phosphate  (cytosol)
   Genes: mpb:C985_0051

5. Sn-Glycero-3-Phosphocholine Glycerophosphohydrolase, EC 3.1.4.2, 3.1.4.46
   Glycerophosphocholine + H2O -> Choline + H+ + Glycerol-3-phosphate  (cytosol)
   Genes: mpn:MPN420 or mpn:MPN566

Subsystem: Glycerophospholipid metabolism